AGORA2 Salmonella enterica subsp enterica serovar Typhimurium str STm1: Fatty acid oxidation
Organism: Salmonella enterica subsp enterica serovar Typhimurium str STm1
21 reactions and 17 genes.

reaction | equation | compartment | EC | gene rule | PMID
acetyl-CoA C-acyltransferase (butanoyl-CoA) (r) | Acetyl-CoA + Butanoyl-CoA ⇌ 3-Oxohexanoyl-CoA + CoA | cytosol | 2.3.1.16 | (B571_RS30920 or B571_RS28395) or (B571_RS38085 or WP_000665977.1 or B571_RS30920 or B571_RS28395) | -
acetyl-CoA C-acyltransferase (hexanoyl-CoA) (r) | Acetyl-CoA + Hexanoyl-CoA (n-C6:0CoA) ⇌ 3-Oxooctanoyl-CoA + CoA | cytosol | 2.3.1.16 | B571_RS28395 or B571_RS30920 | -
acetyl-CoA C-acyltransferase (octanoyl-CoA) (r) | Acetyl-CoA + Octanoyl-CoA (n-C8:0CoA) ⇌ 3-Oxodecanoyl-CoA + CoA | cytosol | 2.3.1.16 | B571_RS30920 or B571_RS28395 | -
acetyl-CoA C-acyltransferase (decanoyl-CoA) (r) | Acetyl-CoA + Decanoyl-CoA (n-C10:0CoA) ⇌ 3-Oxododecanoyl-CoA + CoA | cytosol | 2.3.1.16 | B571_RS28395 or B571_RS30920 | -
acetyl-CoA C-acyltransferase (dodecanoyl-CoA) (r) | Acetyl-CoA + Dodecanoyl-CoA (n-C12:0CoA) ⇌ 3-Oxotetradecanoyl-CoA + CoA | cytosol | 2.3.1.16 | B571_RS30920 or B571_RS28395 | -
acetyl-CoA C-acyltransferase (tetradecanoyl-CoA) (r) | Acetyl-CoA + Tetradecanoyl-CoA (n-C14:0CoA) ⇌ 3-oxopalmitoyl-CoA(4-) + CoA | cytosol | 2.3.1.16 | B571_RS30920 or B571_RS28395 | -
O-Acylcarnitine acylhydrolase | H2O + O-Acylcarnitine ⇌ R total + L-Carnitine + H+ | cytosol | - | B571_RS42475 or WP_000815468.1 | -
crotonobetainyl-CoA: carnitine CoA transferase | L-Carnitine + crotonobetainyl-CoA ⇌ L-Carnitinyl-CoA + crotonobetaine | cytosol | 2.8.3.21 | B571_RS44280 | -
Butyrobetainyl-CoA conversion to crotonobetainyl-CoA | gamma-butyrobetainyl-CoA + NAD+ ⇌ crotonobetainyl-CoA + H+ + NADH | cytosol | - | - | -
Acylcoa Hydrolase, Cis, Cis-11, 14-Eicosadienoyl Coenzyme A | cis,cis-11,14-eicosadienoyl-CoA + H2O → CoA + Cis,Cis-11,14-Eicosadienoic Acid + H+ | cytosol | - | WP_000425488.1 or B571_RS0227220 | -
(13Z,16Z)-Docosadi-13,16-enoyl-CoA hydrolase | (13Z,16Z)-Docosadi-13,16-enoyl-CoA + H2O ⇌ CoA + 13,16-Docosadienoic acid + 2 H+ | cytosol | - | B571_RS0227220 or WP_000425488.1 | -
fatty-acyl-ACP hydrolase | H2O + Octanoyl-ACP (n-C8:0ACP) → acyl carrier protein + H+ + octanoate (n-C8:0) | cytosol | 3.1.2.21 | WP_000425488.1 or B571_RS0227220 | -
Acetyl Coenzyme A Acp Transacylase | acyl carrier protein + Acetyl-CoA ⇌ Acetyl-ACP + CoA | cytosol | 2.3.1.38 | B571_RS32445 and B571_RS32425 | -
fatty-acyl-ACP hydrolase | Decanoyl-ACP (n-C10:0ACP) + H2O ⇌ acyl carrier protein + caprate + H+ | cytosol | - | WP_000425488.1 or B571_RS0227220 | -
Malonyl Coenzyme A-Acp Transacylase | acyl carrier protein + Malonyl-CoA ⇌ CoA + Malonyl-[acyl-carrier protein] | cytosol | 2.3.1.85 | B571_RS32430 | -
(3S)-3-Hydroxyacyl-CoA:NAD+ oxidoreductase | (S)-3-Hydroxyacyl-CoA + NAD+ ⇌ 3-Oxoacyl-CoA + H+ + NADH | cytosol | - | B571_RS28390 or B571_RS30915 | -
Palmitoyl Coenzyme A Hydrolase | clupanodonyl CoA + H2O → clupanodonic acid + CoA + H+ | cytosol | 3.1.2.2 | WP_000425488.1 or B571_RS0227220 | -
Palmitoyl Coenzyme A Hydrolase | 11Z,14Z,17Z-Eicosatrienoyl Coenzyme A + H2O → 11,14,17-Eicosatrienoic acid + CoA + H+ | cytosol | 3.1.2.2 | WP_000425488.1 or B571_RS0227220 | -
Palmitoyl Coenzyme A Hydrolase | adrenyl coenzyme A + H2O → adrenic acid + CoA + H+ | cytosol | 3.1.2.2 | B571_RS0227220 or WP_000425488.1 | -
Palmitoyl-CoA:retinol O-acyltransferase | O2 + Palmitoyl-CoA (n-C16:0CoA) + All-trans-Retinol → Retinyl Palmitate + CoA + H2O | cytosol | - | B571_RS30660 or WP_000086692.1 | -
(5-Glutamyl)-Peptide:Amino-Acid 5-Glutamyltransferase Arachidonic Acid Metabolism | H2O + leukotriene C4(2-) ⇌ L-glutamate + Leukotriene D4 | cytosol | 3.4.19.14 | WP_001113069.1 | -